A KEGG organism pathway
Organism: Pseudomonas sp. KUIN-1 (Prokaryotes > Bacteria > other Gammaproteobacteria > Pseudomonas)
The steps and any description are KEGG's general ones. This genome's genes are matched to them by orthology.

Reaction sequence 1 (genes listed for only part of it)
1) L-Leucine <=> 4-Methyl-2-oxopentanoate. L-Leucine + 2-Oxoglutarate <=> 4-Methyl-2-oxopentanoate + L-Glutamate (R01090, EC 2.6.1.42). Catalysed by branched-chain amino acid aminotransferase: KUIN1_11950.
2) 4-Methyl-2-oxopentanoate + Enzyme N6-(lipoyl)lysine => [Dihydrolipoyllysine-residue (2-methylpropanoyl)transferase] S-(3-methylbutanoyl)dihydrolipoyllysine. Reaction R07601 then R07602. No gene is listed for this step.
3) [Dihydrolipoyllysine-residue (2-methylpropanoyl)transferase] S-(3-methylbutanoyl)dihydrolipoyllysine => 3-Methylbutanoyl-CoA + Enzyme N6-(dihydrolipoyl)lysine. Reaction R04097. No gene is listed for this step.
4) Enzyme N6-(dihydrolipoyl)lysine => Enzyme N6-(lipoyl)lysine. Enzyme N6-(dihydrolipoyl)lysine + NAD+ <=> Enzyme N6-(lipoyl)lysine + NADH + H+ (R07618, EC 1.8.1.4). Catalysed by dihydrolipoyl dehydrogenase: KUIN1_19950.
5) From the product of step 3: 3-Methylbutanoyl-CoA => 3-Methylcrotonyl-CoA. 3-Methylbutanoyl-CoA + FAD <=> 3-Methylcrotonyl-CoA + FADH2 (R04095, EC 1.3.8.4, 1.3.8.7). Catalysed by acyl-CoA dehydrogenase: KUIN1_21690, KUIN1_24710; isovaleryl-CoA dehydrogenase: KUIN1_24670.
6) 3-Methylcrotonyl-CoA => 3-Methylglutaconyl-CoA. ATP + 3-Methylcrotonyl-CoA + HCO3- <=> ADP + Orthophosphate + 3-Methylglutaconyl-CoA (R04138, EC 6.4.1.4). Catalysed by 3-methylcrotonyl-CoA carboxylase alpha subunit: KUIN1_24640; 3-methylcrotonyl-CoA carboxylase beta subunit: KUIN1_24660.
7) 3-Methylglutaconyl-CoA <=> (S)-3-Hydroxy-3-methylglutaryl-CoA. (S)-3-Hydroxy-3-methylglutaryl-CoA <=> 3-Methylglutaconyl-CoA + H2O (R02085, EC 4.2.1.18). Catalysed by methylglutaconyl-CoA hydratase: KUIN1_24650.
8) (S)-3-Hydroxy-3-methylglutaryl-CoA => Acetoacetate. (S)-3-Hydroxy-3-methylglutaryl-CoA <=> Acetyl-CoA + Acetoacetate (R01360, EC 4.1.3.4). Catalysed by hydroxymethylglutaryl-CoA lyase: KUIN1_24680.

Further reactions
Propanoyl-CoA => (S)-Methylmalonyl-CoA. ATP + Propanoyl-CoA + HCO3- <=> ADP + Orthophosphate + (S)-Methylmalonyl-CoA (R01859, EC 6.4.1.3). Catalysed by acetyl-CoA/propionyl-CoA/long-chain acyl-CoA carboxylase, biotin carboxylase, biotin carboxyl carrier protein: KUIN1_05110.
(S)-2-Methylbutanoyl-CoA => 2-Methylbut-2-enoyl-CoA. (S)-2-Methylbutanoyl-CoA + Acceptor <=> 2-Methylbut-2-enoyl-CoA + Reduced acceptor (R03172, EC 1.3.8.7). Catalysed by acyl-CoA dehydrogenase: KUIN1_21690, KUIN1_24710.
2-Methylbut-2-enoyl-CoA => (2S,3S)-3-Hydroxy-2-methylbutanoyl-CoA. (2S,3S)-3-Hydroxy-2-methylbutanoyl-CoA <=> 2-Methylbut-2-enoyl-CoA + H2O (R04204, EC 4.2.1.17). Catalysed by enoyl-CoA hydratase: KUIN1_29490; 3-hydroxyacyl-CoA dehydrogenase / enoyl-CoA hydratase / 3-hydroxybutyryl-CoA epimerase / enoyl-CoA isomerase: fadB (KUIN1_32500).
(2S,3S)-3-Hydroxy-2-methylbutanoyl-CoA <=> 2-Methylacetoacetyl-CoA. (2S,3S)-3-Hydroxy-2-methylbutanoyl-CoA + NAD+ <=> 2-Methylacetoacetyl-CoA + NADH + H+ (R04203, EC 1.1.1.35). Catalysed by 3-hydroxyacyl-CoA dehydrogenase / enoyl-CoA hydratase / 3-hydroxybutyryl-CoA epimerase / enoyl-CoA isomerase: fadB.
2-Methylacetoacetyl-CoA => Propanoyl-CoA + Acetyl-CoA. Propanoyl-CoA + Acetyl-CoA <=> CoA + 2-Methylacetoacetyl-CoA (R00927, EC 2.3.1.16). Catalysed by acetyl-CoA acyltransferase: fadA (KUIN1_32490).
Acetyl-CoA <=> Acetoacetyl-CoA. 2 Acetyl-CoA <=> CoA + Acetoacetyl-CoA (R00238, EC 2.3.1.16, 2.3.1.9). Catalysed by acetyl-CoA C-acetyltransferase: KUIN1_27170, KUIN1_29500, KUIN1_06600, KUIN1_08390; acetyl-CoA acyltransferase: fadA.
2-Methylpropanoyl-CoA => 2-Methylprop-2-enoyl-CoA. 2-Methylpropanoyl-CoA + Acceptor <=> 2-Methylprop-2-enoyl-CoA + Reduced acceptor (R02661, EC 1.3.8.7). Catalysed by acyl-CoA dehydrogenase: KUIN1_21690, KUIN1_24710.
2-Methylprop-2-enoyl-CoA => (S)-3-Hydroxyisobutyryl-CoA. 2-Methylprop-2-enoyl-CoA + H2O <=> (S)-3-Hydroxyisobutyryl-CoA (R04224, EC 4.2.1.17). Catalysed by enoyl-CoA hydratase: KUIN1_29490; 3-hydroxyacyl-CoA dehydrogenase / enoyl-CoA hydratase / 3-hydroxybutyryl-CoA epimerase / enoyl-CoA isomerase: fadB.
(S)-3-Hydroxyisobutyrate <=> (S)-Methylmalonate semialdehyde. (S)-3-Hydroxyisobutyrate + NAD+ <=> (S)-Methylmalonate semialdehyde + NADH + H+ (R05066, EC 1.1.1.31). Catalysed by 3-hydroxyisobutyrate dehydrogenase: KUIN1_34900, KUIN1_07040.
(S)-Methylmalonate semialdehyde => Methylmalonate. (S)-Methylmalonate semialdehyde + NAD+ + H2O <=> Methylmalonate + NADH + H+ (R03869, EC 1.2.1.3). Catalysed by aldehyde dehydrogenase (NAD+): KUIN1_33640, KUIN1_34890.
3-Methylcrotonyl-CoA <=> 3-Hydroxyisovaleryl-CoA. 3-Hydroxyisovaleryl-CoA <=> 3-Methylcrotonyl-CoA + H2O (R04137, EC 4.2.1.17). Catalysed by enoyl-CoA hydratase: KUIN1_29490; 3-hydroxyacyl-CoA dehydrogenase / enoyl-CoA hydratase / 3-hydroxybutyryl-CoA epimerase / enoyl-CoA isomerase: fadB.
Acetoacetate <=> Acetoacetyl-CoA. Succinyl-CoA + Acetoacetate <=> Succinate + Acetoacetyl-CoA (R00410, EC 2.8.3.5). Catalysed by 3-oxoacid CoA-transferase subunit A: KUIN1_31920; 3-oxoacid CoA-transferase subunit B: KUIN1_31930.
L-Valine <=> 3-Methyl-2-oxobutanoic acid. L-Valine + 2-Oxoglutarate <=> 3-Methyl-2-oxobutanoic acid + L-Glutamate (R01214, EC 2.6.1.42). Catalysed by branched-chain amino acid aminotransferase: KUIN1_11950.
2-Methyl-3-oxopropanoate => Propanoyl-CoA. 2-Methyl-3-oxopropanoate + CoA + NAD+ <=> Propanoyl-CoA + CO2 + NADH + H+ (R00922, EC 1.2.1.27). Catalysed by malonate-semialdehyde dehydrogenase (acetylating) / methylmalonate-semialdehyde dehydrogenase: KUIN1_32310, KUIN1_06930, KUIN1_07030.
L-Isoleucine <=> (S)-3-Methyl-2-oxopentanoic acid. L-Isoleucine + 2-Oxoglutarate <=> (S)-3-Methyl-2-oxopentanoic acid + L-Glutamate (R02199, EC 2.6.1.42). Catalysed by branched-chain amino acid aminotransferase: KUIN1_11950.
L-3-Aminoisobutanoate <=> (S)-Methylmalonate semialdehyde. L-Alanine + (S)-Methylmalonate semialdehyde <=> Pyruvate + L-3-Aminoisobutanoate (R04187, EC 2.6.1.18). Catalysed by beta-alanine--pyruvate transaminase: KUIN1_06920.
L-3-Aminoisobutanoate <=> (S)-Methylmalonate semialdehyde. L-3-Aminoisobutanoate + 2-Oxoglutarate <=> (S)-Methylmalonate semialdehyde + L-Glutamate (R04188, EC 2.6.1.22). Catalysed by 4-aminobutyrate aminotransferase / (S)-3-amino-2-methylpropionate transaminase / 5-aminovalerate transaminase: KUIN1_01410.

Name of this pathway: Valine, leucine and isoleucine degradation - Pseudomonas sp. KUIN-1
KEGG pathway psku00280
Class: Metabolism > Amino acid metabolism
